Pyrimidine synthesis in Actinomyces urogenitalis DSM 15434
Subsystem of AGORA 1.03 Actinomyces urogenitalis DSM 15434, a genome-scale metabolic model of Actinomyces urogenitalis DSM 15434. It holds 12 reactions and 13 genes.

reaction | equation | compartment | EC | gene rule | PMID
CBPS: Carbamoyl-Phosphate Synthase (Glutamine-Hydrolysing) | 2 ATP + L-glutamine + Water + Bicarbonate -> 2 ADP + Carbamoyl phosphate + L-glutamate(1-) + 2 proton + hydrogenphosphate | cytosol | 6.3.5.5 | 525246.3.peg.1885 or 525246.3.peg.1886 | -
ASPCT: aspartate carbamoyltransferase | L-aspartate(1-) + Carbamoyl phosphate -> N-Carbamoyl-L-aspartate + proton + hydrogenphosphate | cytosol | 2.1.3.2 | 525246.3.peg.1888 | -
DHORTS: Dihydroorotase | (S)-dihydroorotate + Water <-> N-Carbamoyl-L-aspartate + proton | cytosol | 3.5.2.3 | 525246.3.peg.1887 | -
CTPS2: CTP Synthase (Glutamine) | ATP + L-glutamine + Water + UTP -> ADP + CTP + L-glutamate(1-) + 2 proton + hydrogenphosphate | cytosol | 6.3.4.2 | 525246.3.peg.2024 | -
DHORD2: dihydoorotic acid dehydrogenase (quinone8) | (S)-dihydroorotate + Ubiquinone-8 -> Orotate + Ubiquinol-8 | cytosol | - | g.1979.peg.1844 | -
OROTPT: Orotidine-5-phosphate pyrophosphate phosphoribosyltransferase | Orotate + 5-Phospho-alpha-D-ribose 1-diphosphate -> Orotidine 5-phosphate + Diphosphate | cytosol | - | 525246.3.peg.417 | -
OMPDC: Orotidine-5-Phosphate Decarboxylase | proton + Orotidine 5-phosphate -> carbon dioxide + UMP | cytosol | 4.1.1.23 | 525246.3.peg.1884 | -
DHORD5: dihydroorotic acid (menaquinone-8) | (S)-dihydroorotate + Menaquinone 8 -> Menaquinol 8 + Orotate | cytosol | - | g.1979.peg.1844 | -
DHORDfum: Fumarate dependent DHORD | (S)-dihydroorotate + Fumarate -> Orotate + Succinate | cytosol | 1.3.98.1 | 525246.3.peg.2009 | -
TMDK2: thymidine kinase GTPThymidine | GTP + Thymidine -> dTMP + GDP + proton | cytosol | - | - | -
URIK1: Uridine Kinase (ATP:Uridine) | ATP + Uridine -> ADP + proton + UMP | cytosol | 2.7.1.213, 2.7.1.48 | - | -
YUMPS: yUMP synthetase | alpha-D-Ribose 5-phosphate + uracil <-> Water + Pseudouridine 5-phosphate | cytosol | - | (g.1979.peg.873 and g.1979.peg.1840) or (unknown gene and g.1979.peg.905 and unknown gene and g.1979.peg.155 and unknown genes | -